D-galactarate degradation I in an organism or community that the file does not name
Subsystem of filtered-Reactions.tbl (DriesClose/Validation-PaRMMoSaHN), a genome-scale metabolic model of an organism or community that the file does not name. It holds 3 reactions and 3 genes.

1. (R)-Glycerate:NAD+ oxidoreductase, EC 1.1.1.60
   H+ + Tartronate semialdehyde + NADH => NAD + Glycerate  (cytosol)
   Genes: KDHFCO_12975

2. ATP:(R)-glycerate 2-phosphotransferase, EC 2.7.1.31
   ATP + Glycerate => H+ + ADP + 2-Phospho-D-glycerate  (cytosol)
   Genes: KDHFCO_08775 or KDHFCO_08780

3. (R)-Glycerate:NADP+ oxidoreductase, EC 1.1.1.60
   H+ + Tartronate semialdehyde + NADPH => NADP + Glycerate  (cytosol)
   Genes: KDHFCO_12975